Pathway: Biosynthesis of nucleotide sugars - Thalassospira lucentensis
KEGG pathway tlu01250
Organism: Thalassospira lucentensis (Prokaryotes > Bacteria > Alphaproteobacteria > Thalassospira)
Genes are placed on KEGG's reference pathway by orthology. The organism may not use every step.
Class: Pathway map

UDP-MurNAc biosynthesis, Fru-6P => UDP-MurNAc (module M00995, complete in this genome)
1) D-Fructose 6-phosphate => D-Glucosamine 6-phosphate. L-Glutamine + D-Fructose 6-phosphate <=> L-Glutamate + D-Glucosamine 6-phosphate (R00768, EC 2.6.1.16). Catalysed by glutamine---fructose-6-phosphate transaminase (isomerizing): R1T41_18135, glmS (R1T41_21430).
2) D-Glucosamine 6-phosphate => alpha-D-Glucosamine 1-phosphate. alpha-D-Glucosamine 1-phosphate <=> D-Glucosamine 6-phosphate (R02060, EC 5.4.2.10). Catalysed by phosphoglucosamine mutase: glmM (R1T41_15745).
3) alpha-D-Glucosamine 1-phosphate => N-Acetyl-alpha-D-glucosamine 1-phosphate. Acetyl-CoA + alpha-D-Glucosamine 1-phosphate <=> CoA + N-Acetyl-alpha-D-glucosamine 1-phosphate (R05332, EC 2.3.1.157). Catalysed by bifunctional UDP-N-acetylglucosamine pyrophosphorylase / glucosamine-1-phosphate N-acetyltransferase: glmU (R1T41_21435).
4) N-Acetyl-alpha-D-glucosamine 1-phosphate => UDP-N-acetyl-alpha-D-glucosamine. UTP + N-Acetyl-alpha-D-glucosamine 1-phosphate <=> Diphosphate + UDP-N-acetyl-alpha-D-glucosamine (R00416, EC 2.7.7.23). Catalysed by bifunctional UDP-N-acetylglucosamine pyrophosphorylase / glucosamine-1-phosphate N-acetyltransferase: glmU.
5) UDP-N-acetyl-alpha-D-glucosamine => UDP-N-acetyl-3-(1-carboxyvinyl)-D-glucosamine. Phosphoenolpyruvate + UDP-N-acetyl-alpha-D-glucosamine <=> UDP-N-acetyl-3-(1-carboxyvinyl)-D-glucosamine + Orthophosphate (R00660, EC 2.5.1.7). Catalysed by UDP-N-acetylglucosamine 1-carboxyvinyltransferase: murA (R1T41_02780).
6) UDP-N-acetyl-3-(1-carboxyvinyl)-D-glucosamine => UDP-N-acetylmuramate. UDP-N-acetylmuramate + NAD+ <=> UDP-N-acetyl-3-(1-carboxyvinyl)-D-glucosamine + NADH + H+ (R03191, EC 1.3.1.98). Catalysed by UDP-N-acetylmuramate dehydrogenase: murB (R1T41_03320). Alternatively: UDP-N-acetylmuramate + NADP+ <=> UDP-N-acetyl-3-(1-carboxyvinyl)-D-glucosamine + NADPH + H+ (R03192, EC 1.3.1.98). Catalysed by UDP-N-acetylmuramate dehydrogenase: murB.

ADP-LDmanHep biosynthesis, sedoheptulose-7P => ADP-LDmanHep (module M00064, complete in this genome)
1) Sedoheptulose 7-phosphate <=> D-glycero-beta-D-manno-Heptose 7-phosphate (R05645, EC 5.3.1.28). Catalysed by D-sedoheptulose 7-phosphate isomerase: R1T41_04435, R1T41_08300.
2) D-glycero-beta-D-manno-Heptose 7-phosphate => D-glycero-beta-D-manno-Heptose 1,7-bisphosphate. ATP + D-glycero-beta-D-manno-Heptose 7-phosphate <=> ADP + D-glycero-beta-D-manno-Heptose 1,7-bisphosphate (R05646, EC 2.7.1.167). Catalysed by D-beta-D-heptose 7-phosphate kinase / D-beta-D-heptose 1-phosphate adenosyltransferase: rfaE1 (R1T41_08295).
3) D-glycero-beta-D-manno-Heptose 1,7-bisphosphate => D-glycero-beta-D-manno-Heptose 1-phosphate. D-glycero-beta-D-manno-Heptose 1,7-bisphosphate + H2O <=> D-glycero-beta-D-manno-Heptose 1-phosphate + Orthophosphate (R05647, EC 3.1.3.82). Catalysed by D-glycero-D-manno-heptose 1,7-bisphosphate phosphatase: R1T41_04430, R1T41_15770.
4) D-glycero-beta-D-manno-Heptose 1-phosphate => ADP-D-glycero-beta-D-manno-heptose. ATP + D-glycero-beta-D-manno-Heptose 1-phosphate <=> Diphosphate + ADP-D-glycero-beta-D-manno-heptose (R05644, EC 2.7.7.70). Catalysed by D-beta-D-heptose 7-phosphate kinase / D-beta-D-heptose 1-phosphate adenosyltransferase: rfaE1.
5) ADP-D-glycero-beta-D-manno-heptose <=> ADP-L-glycero-beta-D-manno-heptose (R05176, EC 5.1.3.20). Catalysed by ADP-L-glycero-D-manno-heptose 6-epimerase: rfaD (R1T41_04065).

dTDP-L-Rha biosynthesis, Glc-1P => dTDP-L-Rha (module M00793, complete in this genome)
1) D-Glucose 1-phosphate => dTDP-glucose. dTTP + D-Glucose 1-phosphate <=> Diphosphate + dTDP-glucose (R02328, EC 2.7.7.24). Catalysed by glucose-1-phosphate thymidylyltransferase: rfbA (R1T41_21415).
2) dTDP-glucose => dTDP-4-oxo-6-deoxy-D-glucose. dTDP-glucose <=> dTDP-4-oxo-6-deoxy-D-glucose + H2O (R06513, EC 4.2.1.46). Catalysed by dTDP-glucose 4,6-dehydratase: rfbB (R1T41_16855), rfbB (R1T41_21425).
3) dTDP-4-oxo-6-deoxy-D-glucose <=> dTDP-4-dehydro-beta-L-rhamnose (R06514, EC 5.1.3.13). Catalysed by dTDP-4-dehydrorhamnose 3,5-epimerase: rfbC (R1T41_17190), rfbC (R1T41_21410).
4) dTDP-4-dehydro-beta-L-rhamnose => dTDP-L-rhamnose. dTDP-L-rhamnose + NADP+ <=> dTDP-4-dehydro-beta-L-rhamnose + NADPH + H+ (R02777, EC 1.1.1.133). Catalysed by dTDP-4-dehydrorhamnose reductase: rfbD (R1T41_21420).

UDP-GlcA/GalA biosynthesis, UDP-Glc => UDP-GlcA => UDP-GalA (module M00999, complete in this genome)
1) UDP-glucose => UDP-glucuronate. UDP-glucose + H2O + 2 NAD+ <=> UDP-glucuronate + 2 NADH + 2 H+ (R00286, EC 1.1.1.22). Catalysed by UDPglucose 6-dehydrogenase: R1T41_04400, R1T41_21000.
2) UDP-glucuronate <=> UDP-D-galacturonate (R01385, EC 5.1.3.6). Catalysed by UDP-glucuronate 4-epimerase: R1T41_02810.

CMP-KDO biosynthesis, ribulose-5P => CMP-KDO (module M00063, partly present)
1) D-Ribulose 5-phosphate => D-Arabinose 5-phosphate. D-Arabinose 5-phosphate <=> D-Ribulose 5-phosphate (R01530, EC 5.3.1.13). Catalysed by arabinose-5-phosphate isomerase: R1T41_07325.
2) D-Arabinose 5-phosphate => 3-Deoxy-D-manno-octulosonate 8-phosphate. 3-Deoxy-D-manno-octulosonate 8-phosphate + Orthophosphate <=> Phosphoenolpyruvate + D-Arabinose 5-phosphate + H2O (R03254, EC 2.5.1.55). Catalysed by 2-dehydro-3-deoxyphosphooctonate aldolase (KDO 8-P synthase): kdsA (R1T41_18895).
3) 3-Deoxy-D-manno-octulosonate 8-phosphate => 3-Deoxy-D-manno-octulosonate. Reaction R03350. No gene is listed for this step.
4) 3-Deoxy-D-manno-octulosonate => CMP-3-deoxy-D-manno-octulosonate. CTP + 3-Deoxy-D-manno-octulosonate <=> Diphosphate + CMP-3-deoxy-D-manno-octulosonate (R03351, EC 2.7.7.38). Catalysed by 3-deoxy-manno-octulosonate cytidylyltransferase (CMP-KDO synthetase): R1T41_06100.

UDP-MurNAc biosynthesis, anhMurNAc => UDP-MurNAc (module M00996, partly present)
1) 1,6-Anhydro-N-acetyl-beta-muramate => N-Acetylmuramic acid 6-phosphate. ATP + 1,6-Anhydro-N-acetyl-beta-muramate + H2O <=> ADP + N-Acetylmuramic acid 6-phosphate (R12755, EC 2.7.1.170). Catalysed by anhydro-N-acetylmuramic acid kinase: R1T41_20785.
2) N-Acetylmuramic acid 6-phosphate => N-Acetylmuramate. Reaction R11785. No gene is listed for this step.
3) N-Acetylmuramate => N-Acetylmuramic acid alpha-1-phosphate. N-Acetylmuramate + ATP <=> N-Acetylmuramic acid alpha-1-phosphate + ADP (R11024, EC 2.7.1.221). Catalysed by N-acetylmuramate 1-kinase: R1T41_06565.
4) N-Acetylmuramic acid alpha-1-phosphate => UDP-N-acetylmuramate. N-Acetylmuramic acid alpha-1-phosphate + UTP <=> UDP-N-acetylmuramate + Diphosphate (R11025, EC 2.7.7.99). Catalysed by N-acetyl-alpha-D-muramate 1-phosphate uridylyltransferase: R1T41_06560.

UDP-Glc biosynthesis, Glc => UDP-Glc (module M00549, partly present)
1) alpha-D-Glucose => alpha-D-Glucose 6-phosphate. ATP + alpha-D-Glucose <=> ADP + alpha-D-Glucose 6-phosphate (R01786, EC 2.7.1.2). Catalysed by glucokinase: glk (R1T41_14330).
2) alpha-D-Glucose 6-phosphate => D-Glucose 1-phosphate. Reaction R00959. No gene is listed for this step.
3) D-Glucose 1-phosphate => UDP-glucose. UTP + D-Glucose 1-phosphate <=> Diphosphate + UDP-glucose (R00289, EC 2.7.7.9). Catalysed by UTP--glucose-1-phosphate uridylyltransferase: galU (R1T41_21005).

GDP-DDmanHep biosynthesis, sedoheptulose-7P => GDP-DDmanHep (module M01028, partly present)
1) Sedoheptulose 7-phosphate <=> D-glycero-alpha-D-manno-Heptose 7-phosphate (R09769, EC 5.3.1.28). Catalysed by D-sedoheptulose 7-phosphate isomerase: R1T41_04435, R1T41_08300.
2) D-glycero-alpha-D-manno-Heptose 7-phosphate => D-glycero-alpha-D-manno-Heptose 1,7-bisphosphate. Reaction R09770. No gene is listed for this step.
3) D-glycero-alpha-D-manno-Heptose 1,7-bisphosphate => D-glycero-alpha-D-manno-Heptose 1-phosphate. D-glycero-alpha-D-manno-Heptose 1,7-bisphosphate + H2O <=> D-glycero-alpha-D-manno-Heptose 1-phosphate + Orthophosphate (R09771, EC 3.1.3.83). Catalysed by D-glycero-D-manno-heptose 1,7-bisphosphate phosphatase: R1T41_04430, R1T41_15770.
4) D-glycero-alpha-D-manno-Heptose 1-phosphate => GDP-D-glycero-alpha-D-manno-heptose. Reaction R09772. No gene is listed for this step.

UDP-GalNAcA biosynthesis, UDP-GlcNAc => UDP-GalNAcA (module M01036, partly present)
1) UDP-N-acetyl-alpha-D-glucosamine => UDP-N-acetyl-2-amino-2-deoxy-D-glucuronate. UDP-N-acetyl-alpha-D-glucosamine + 2 NAD+ + H2O <=> UDP-N-acetyl-2-amino-2-deoxy-D-glucuronate + 2 NADH + 2 H+ (R00421, EC 1.1.1.136). Catalysed by UDP-N-acetyl-D-glucosamine/UDP-N-acetyl-D-galactosamine dehydrogenase: R1T41_12920.
2) UDP-N-acetyl-2-amino-2-deoxy-D-glucuronate <=> UDP-N-acetyl-D-galactosaminuronic acid. Reaction R08706. No gene is listed for this step.
3) From the substrate of step 1: UDP-N-acetyl-alpha-D-glucosamine <=> UDP-N-acetyl-D-galactosamine. Reaction R00418. No gene is listed for this step.
4) UDP-N-acetyl-D-galactosamine => UDP-N-acetyl-D-galactosaminuronic acid. UDP-N-acetyl-D-galactosamine + 2 NAD+ + H2O <=> UDP-N-acetyl-D-galactosaminuronic acid + 2 NADH + 2 H+ (R06894, EC 1.1.1.-). Catalysed by UDP-N-acetyl-D-glucosamine/UDP-N-acetyl-D-galactosamine dehydrogenase: R1T41_12920.

Further reactions
UDP-2,3-diacetamido-2,3-dideoxy-alpha-D-glucuronate <=> UDP-2,3-diacetamido-2,3-dideoxy-alpha-D-mannuronate (R09600, EC 5.1.3.23). Catalysed by UDP-GlcNAc3NAcA epimerase: R1T41_00940.
D-Mannose 6-phosphate <=> D-Mannose 1-phosphate (R01818, EC 5.4.2.8). Catalysed by phosphomannomutase: R1T41_20995.
UDP-glucose <=> UDP-alpha-D-galactose (R00291, EC 5.1.3.2). Catalysed by UDP-glucose 4-epimerase: R1T41_04415, galE (R1T41_17175).
alpha-D-Glucose 6-phosphate <=> D-Fructose 6-phosphate (R13199, EC 5.3.1.9). Catalysed by glucose-6-phosphate isomerase: pgi (R1T41_19605).
N-Acetyl-D-glucosamine => N-Acetyl-alpha-D-glucosamine 1-phosphate. N-Acetyl-D-glucosamine + ATP <=> N-Acetyl-alpha-D-glucosamine 1-phosphate + ADP (R08968, EC 2.7.1.162, 2.7.1.-). Catalysed by N-acetylmuramate 1-kinase: R1T41_06565.
D-Fructose => D-Fructose 6-phosphate. ATP + D-Fructose <=> ADP + D-Fructose 6-phosphate (R00760, EC 2.7.1.4). Catalysed by fructokinase: R1T41_19610.

Modules complete in this genome
ADP-LDmanHep biosynthesis, sedoheptulose-7P => ADP-LDmanHep (M00064)
dTDP-L-Rha biosynthesis, Glc-1P => dTDP-L-Rha (M00793)
UDP-GlcNAc biosynthesis, prokaryotes, Fru-6P => UDP-GlcNAc (M00909)
UDP-MurNAc biosynthesis, Fru-6P => UDP-MurNAc (M00995)
UDP-GlcA/GalA biosynthesis, UDP-Glc => UDP-GlcA => UDP-GalA (M00999)
